D-Alanine metabolism in Hallella multisaccharivorax DSM 17128
Subsystem of 688246.3 (emmamglass/ProbioticsAndWomensHealth), a genome-scale metabolic model of Hallella multisaccharivorax DSM 17128. It holds 3 reactions and 6 genes.
The model file names no subsystems; reactions are grouped by the subsystem or pathway that their identifiers have in BiGG, VMH, KEGG or MetaCyc, so a group may be only a fragment of its pathway.
Gene identifiers with a prefix, such as aps:CFPG_122, appear to be sequence matches in KEGG and can belong to other species.

1. ALAR, EC 5.1.1.1
   L-Alanine ⇌ D-Alanine  (cytosol)
   Genes: aps:CFPG_122

2. ALAALAr, EC 6.3.2.4
   2 D-Alanine + ATP → ADP + Phosphate + H+ + Ala-Ala  (cytosol)
   Genes: poc:NCTC13071_02543 or hhy:Halhy_2387

3. D-Alanine:poly(ribitol phosphate) ligase (AMP-forming), EC 6.1.1.13
   (Ribitol phosphate)n + ATP + D-Alanine ⇌ O-D-Alanyl-poly(ribitol phosphate) + PPi + AMP + H+  (cytosol)
   Genes: aell:AELL_1284 or poc:NCTC13071_00580 or afc:AFAEC_1310

Genes: poc:NCTC13071_02543, hhy:Halhy_2387, aell:AELL_1284, poc:NCTC13071_00580, afc:AFAEC_1310, aps:CFPG_122